KBase model GCF_000785705.2, a genome-scale metabolic model of Methylomonas denitrificans: subsystems with one or two reactions
The model file names no subsystems; reactions are grouped by the subsystem or pathway that their identifiers have in BiGG, VMH, KEGG or MetaCyc, so a group may be only a fragment of its pathway.

Biosynthesis of siderophore group nonribosomal peptides
1. Isochorismate pyruvate-hydrolase (rxn02177_c0), EC 3.3.2.1
   H2O + Isochorismate -> Pyruvate + 2,3-Dihydroxy-2,3-dihydrobenzoate  (cytosol)
   Genes: JT25_RS20690
2. isochorismate pyruvate-lyase (salicylate-forming) (rxn04454_c0), EC 4.2.99.21
   Isochorismate -> Pyruvate + SALC  (cytosol)
   Genes: JT25_RS09590

Cysteine Metabolism
1. Sulfate adenyltransferase (rxn09240_c0)
   H2O + ATP + GTP + Sulfate <-> Phosphate + PPi + GDP + H+ + APS  (cytosol)
   Genes: JT25_RS13765 and JT25_RS13750
2. O3-acetyl-L-serine:thiosulfate 2-amino-2-carboxyethyltransferase (reducing, L-cysteine-forming) (rxn05733_c0), EC 2.5.1.47, 2.5.1.49
   H2S2O3 + O-Acetyl-L-serine + trdrd -> Acetate + H+ + Sulfite + L-Cysteine + trdox  (cytosol)
   Genes: JT25_RS16705 and JT25_RS22740 and JT25_RS23490 and JT25_RS19510

superpathway of (Kdo)2-lipid A biosynthesis
1. D-arabinose-5-phosphate aldose-ketose-isomerase (rxn01117_c0), EC 5.3.1.13
   D-Arabinose5-phosphate <-> D-Ribulose5-phosphate  (cytosol)
   Genes: JT25_RS07235

(aminomethyl)phosphonate degradation
1. diphosphate phosphohydrolase (rxn00001_c0), EC 3.6.1.1
   H2O + PPi -> 2 Phosphate + H+  (cytosol)
   Genes: JT25_RS14490

Lipid A-core biosynthesis (E. coli K-12)
1. heptosyltransferase I (LPS core synthesis) (rxn08710_c0), EC 2.4.-.-
   3 H+ + kdo2-lipid a + ADP-L-glycero-D-manno-heptose <-> ADP + heptosyl-kdo2-lipidA  (cytosol)
   Genes: JT25_RS06195
2. heptosyltransferase II (LPS core synthesis) (rxn08711_c0), EC 2.-.-.-
   ADP-L-glycero-D-manno-heptose + heptosyl-kdo2-lipidA <-> ADP + heptosyl-heptosyl-kdo2-lipidA  (cytosol)
   Genes: JT25_RS06190

Taurine and hypotaurine metabolism
1. ATP:acetate phosphotransferase (rxn00225_c0), EC 2.7.2.1, 2.7.2.15
   ATP + Acetate <-> ADP + Acetylphosphate  (cytosol)
   Genes: JT25_RS02090
2. acetyl-CoA:phosphate acetyltransferase (rxn00173_c0), EC 2.3.1.8
   Phosphate + Acetyl-CoA <-> CoA + Acetylphosphate  (cytosol)
   Genes: JT25_RS02080

Transport, Vacuolar
1. H2Ot5 (rxn05319_c0)
   H2O [cytosol] -> H2O [extracellular space]
2. GLUt2 (rxn05297_c0)
   L-Glutamate [extracellular space] + H+ [extracellular space] <-> L-Glutamate [cytosol] + H+ [cytosol]
   Genes: JT25_RS12110 and JT25_RS00815

Inositol phosphate metabolism
1. 1D-myo-Inositol 1-phosphate phosphohydrolase (rxn00881_c0), EC 3.1.3.25
   H2O + Inositol 1-phosphate -> Phosphate + L-Inositol  (cytosol)
   Genes: JT25_RS01980 and JT25_RS03480 and JT25_RS14380
2. 1D-myo-Inositol 4-phosphate phosphohydrolase (rxn00882_c0), EC 3.1.3.25
   H2O + Inositol 4-phosphate -> Phosphate + L-Inositol  (cytosol)
   Genes: JT25_RS01980 and JT25_RS03480 and JT25_RS14380

Purine and Pyrimidine Biosynthesis
1. dihydroorotic acid (menaquinone-8) (rxn08336_c0), EC 1.3.3.1
   S-Dihydroorotate + Menaquinone 8 -> Orotate + Menaquinol 8  (cytosol)
   Genes: JT25_RS12905

poly(ribitol phosphate) wall teichoic acid biosynthesis I (B. subtilis)
1. UDP-N-acetyl-D-mannosamine:N-acetyl-beta-D-glucosaminyldiphosphoundecaprenol beta-1,4-N-acetylmannosaminyltransferase (rxn03852_c0), EC 2.4.1.187
   UDP-N-acetyl-D-mannosamine + Undecaprenyl diphospho N-acetyl-glucosamine <-> UDP + N-Acetyl-beta-D-mannosaminyl-1,4-N-acetyl-D- glucosaminyldiphosphoundecaprenol  (cytosol)
   Genes: JT25_RS08065

Teichoic acid biosynthesis
1. trans-hexaprenyltranstransferase (rxn03891_c0), EC 2.5.1.-, 2.5.1.30
   Isopentenyldiphosphate + all-trans-Hexaprenyl diphosphate -> PPi + H+ + all-trans-Heptaprenyl diphosphate  (cytosol)
   Genes: JT25_RS07445

superpathway of phospholipid biosynthesis I (bacteria)
1. acyl-CoA:sn-glycerol-3-phosphate 1-O-acyltransferase (rxn10204_c0), EC 2.3.1.15
   Glycerol-3-phosphate + strcoa -> CoA + 1-octadecanoyl-sn-glycerol 3-phosphate  (cytosol)
   Genes: JT25_RS16885 and JT25_RS12980

Peptidoglycan Metabolism
1. Undecaprenyl-diphospho-N-acetylmuramoyl-(N-acetylglucosamine)- (rxn03406_c0), EC 6.3.1.2
   ATP + NH3 + Undecaprenyl-diphospho-N-acetylmuramoyl-(N-acetylglucosamine)-L-alanyl-D-glutamyl-L-lysyl-D-alanyl-D-alanine -> ADP + Phosphate + H+ + Undecaprenyl-diphospho-N-acetylmuramoyl-(N-acetylglucosamine)-L-alanyl-D-glutaminyl-L-lysyl-D-alanyl-D-alanine  (cytosol)
   Genes: JT25_RS02015

Naphthalene degradation
1. rxn04712 (rxn04712_c0), EC 4.1.99.-
   Fumarate + 2-Methylnaphthalene -> Naphthyl-2-methyl-succinic acid  (cytosol)
   Genes: JT25_RS09590

superoxide radicals degradation
1. Superoxide:superoxide oxidoreductase (rxn00206_c0), EC 1.15.1.1
   2 H+ + 2 O2- -> O2 + H2O2  (cytosol)
   Genes: JT25_RS10260 or JT25_RS20630

superpathway of chorismate metabolism
1. GTP 7,8-8,9-dihydrolase (rxn00299_c0), EC 3.5.4.16
   H2O + GTP -> Formate + H+ + 7,8-Dihydroneopterin 3'-triphosphate  (cytosol)
   Genes: JT25_RS16925
2. 1,4-dihydroxy-2-naphthoate octaprenyltransferase (rxn08333_c0), EC 2.5.1.74
   1-4-Dihydroxy-2-naphthoate + Farnesylfarnesylgeraniol -> CO2 + PPi + 2-Demethylmenaquinol 8  (cytosol)

choline-O-sulfate degradation
1. Choline sulfate sulfohydrolase (rxn00756_c0), EC 3.1.6.6
   H2O + Choline sulfate -> Sulfate + H+ + Choline  (cytosol)
   Genes: JT25_RS17420

Galactose metabolism
1. UDPglucose 4-epimerase (rxn00214_c0), EC 5.1.3.2
   UDP-glucose <-> UDP-galactose  (cytosol)
   Genes: JT25_RS20435 and JT25_RS17415 and JT25_RS14970 and JT25_RS14890
2. UDP-D-galactopyranose furanomutase (rxn00358_c0), EC 5.4.99.9
   UDP-galactose <-> UDP-D-galacto-1,4-furanose  (cytosol)
   Genes: JT25_RS19720

Citric Acid Cycle
1. fumarate reductase (rxn08527_c0), EC 1.3.99.1
   Fumarate + Menaquinol 8 <-> Succinate + Menaquinone 8  (cytosol)
   Genes: JT25_RS17585 or (JT25_RS17580 and JT25_RS17575) or (JT25_RS17585 and JT25_RS17590)
2. fumarate reductase (rxn08528_c0), EC 1.3.99.1
   Fumarate + 2-Demethylmenaquinol 8 <-> Succinate + 2-Demethylmenaquinone 8  (cytosol)
   Genes: JT25_RS17585 or (JT25_RS17580 and JT25_RS17575) or (JT25_RS17585 and JT25_RS17590)

Oxidoreduction of electron transfer metabolites
1. NADH dehydrogenase (ubiquinone-8 & 3.5 protons) (rxn10122_c0), EC 1.6.5.3
   NADH [cytosol] + 4.5 H+ [cytosol] + Ubiquinone-8 [cytosol] <-> NAD [cytosol] + 3.5 H+ [extracellular space] + Ubiquinol-8 [cytosol]
   Genes: JT25_RS11835 and JT25_RS11825 and JT25_RS16370 and JT25_RS11830 and JT25_RS11810

rubber biosynthesis
1. Farnesyl diphosphate:Isopentenyl diphosphate farnesyl cistransferase (rxn03843_c0), EC 2.5.1.-
   Isopentenyldiphosphate + Farnesyldiphosphate -> PPi + H+ + trans,trans,cis-Geranylgeranyl diphosphate  (cytosol)
   Genes: JT25_RS19990

glycerol degradation V
1. Phosphoenolpyruvate:glycerone phosphotransferase (rxn00745_c0), EC 2.7.1.121
   Phosphoenolpyruvate + Glycerone <-> Pyruvate + Glycerone-phosphate  (cytosol)
   Genes: JT25_RS17315 or JT25_RS17320

heterolactic fermentation
1. rxn11040 (rxn11040_c0), EC 1.1.1.343, 1.1.1.44
   NAD + 6-Phospho-D-gluconate <-> NADH + CO2 + D-Ribulose5-phosphate  (cytosol)
   Genes: JT25_RS01920

ATP biosynthesis
1. F(1)-ATPase (rxn10042_c0), EC 3.6.3.14, 7.1.2.2
   ADP [cytosol] + Phosphate [cytosol] + 4 H+ [extracellular space] <-> H2O [cytosol] + ATP [cytosol] + 3 H+ [cytosol]
   Genes: JT25_RS11025 and JT25_RS13045 and JT25_RS11035 and JT25_RS11040 and JT25_RS11020 and JT25_RS11030 and JT25_RS13085

adenosylcobalamin biosynthesis II (aerobic)
1. S-adenosyl-L-methionine:uroporphyrinogen-III C-methyltransferase (rxn05005_c0), EC 2.1.1.107
   S-Adenosyl-L-methionine + UroporphyrinogenIII <-> S-Adenosyl-homocysteine + H+ + Precorrin 1  (cytosol)
   Genes: JT25_RS17245
2. S-adenosyl-L-methionine:precorrin-1 C-methyltransferase (rxn05006_c0), EC 2.1.1.107
   S-Adenosyl-L-methionine + Precorrin 1 <-> S-Adenosyl-homocysteine + Precorrin 2  (cytosol)
   Genes: JT25_RS17245

Butanoate metabolism
1. Acetoacetate:CoA ligase (AMP-forming) (rxn00988_c0), EC 6.2.1.16
   ATP + CoA + Acetoacetate -> PPi + AMP + H+ + Acetoacetyl-CoA  (cytosol)
   Genes: JT25_RS21960 and JT25_RS05000 and JT25_RS00765

aerobic respiration I (cytochrome c)
1. dihydronicotinamide adenine dinucleotide-coenzyme Q reductase (rxn08975_c0), EC 1.6.5.2, 1.6.5.3, 1.6.5.9
   NADH + H+ + Ubiquinone-8 -> NAD + Ubiquinol-8  (cytosol)
   Genes: JT25_RS09435
2. fumarate reductase complex (i.e. FRD, involved in anaerobic respiration, repressed in aerobic respiration) (rxn09272_c0), EC 1.3.5.1, 1.3.99.1
   Succinate + Ubiquinone-8 <-> Fumarate + Ubiquinol-8  (cytosol)
   Genes: JT25_RS17585 or (JT25_RS17580 and JT25_RS17575) or (JT25_RS17585 and JT25_RS17590)

acetoin degradation
1. acetyl-CoA:acetoin O-acetyltransferase (rxn09953_c0), EC 2.3.1.190
   NAD + CoA + ACTN <-> NADH + Acetyl-CoA + H+ + Acetaldehyde  (cytosol)
   Genes: JT25_RS14910 and JT25_RS06870 and JT25_RS14905

ophiobolin F biosynthesis
1. geranylgeranyl-diphosphate:isopentenyl-diphosphate transtransferase (rxn05287_c0), EC 2.5.1.81
   Isopentenyldiphosphate + Geranylgeranyl diphosphate -> PPi + H+ + pendp  (cytosol)
   Genes: JT25_RS07445

enterobacterial common antigen biosynthesis
1. UDP-N-acetyl-D-glucosamine:undecaprenyl-phosphate N-acetyl-D-glucosamine phosphotransferase (rxn08040_c0), EC 2.7.8.33
   UDP-N-acetylglucosamine + Undecaprenylphosphate <-> UMP + Undecaprenyl diphospho N-acetyl-glucosamine  (cytosol)
   Genes: JT25_RS08195

Quinone Biosynthesis
1. PPTT (rxn03892_c0), EC 2.5.1.-, 2.5.1.33
   Isopentenyldiphosphate + pendp -> PPi + H+ + all-trans-Hexaprenyl diphosphate  (cytosol)
   Genes: JT25_RS07445

long-chain fatty acid activation
1. acyl-coenzyme A ligase (rxn09449_c0), EC 6.2.1.3
   ATP + CoA + ocdca -> PPi + AMP + H+ + strcoa  (cytosol)
   Genes: JT25_RS21960 and JT25_RS05000 and JT25_RS00765
2. acyl-coenzyme A ligase (rxn05736_c0), EC 6.2.1.3
   ATP + CoA + Myristic acid -> PPi + AMP + H+ + Myristoyl-CoA  (cytosol)
   Genes: JT25_RS21960 and JT25_RS05000 and JT25_RS00765

Carbon fixation pathways in prokaryotes
1. Succinate:(acceptor) oxidoreductase (rxn00288_c0), EC 1.3.99.1
   Fumarate + FADH2 -> FAD + Succinate + H+  (cytosol)
   Genes: JT25_RS17575 or JT25_RS17580 or (JT25_RS17585 and JT25_RS17590)

Glycerolipid metabolism
1. Glycerol:NAD+ oxidoreductase (rxn00763_c0), EC 1.1.1.-, 1.1.1.1, 1.1.1.21
   NAD + Glycerol <-> NADH + H+ + D-Glyceraldehyde  (cytosol)
   Genes: JT25_RS12590 and JT25_RS08240 and JT25_RS07730
2. D-Glyceraldehyde:NAD+ oxidoreductase (rxn01286_c0), EC 1.2.1.3
   H2O + NAD + D-Glyceraldehyde -> NADH + 2 H+ + Glycerate  (cytosol)
   Genes: JT25_RS02370

superpathway of cytosolic glycolysis (plants), pyruvate dehydrogenase and TCA cycle
1. 2-Oxoglutarate dehydrogenase complex (rxn08094_c0), EC 1.2.1.M9, 1.2.4.2, 1.8.1.4
   NAD + CoA + 2-Oxoglutarate <-> NADH + CO2 + Succinyl-CoA  (cytosol)
   Genes: JT25_RS19450 or (JT25_RS06875 and JT25_RS19445)

Channel-type facilitator
1. potassium transport out via proton antiport (rxn05596_c0), EC 2.A.37.-.-
   H+ [extracellular space] + K+ [cytosol] <-> H+ [cytosol] + K+ [extracellular space]
   Genes: JT25_RS06735 or JT25_RS00840

trehalose biosynthesis I
1. UDPglucose:D-glucose-6-phosphate 1-alpha-D-glucosyltransferase (rxn00605_c0), EC 2.4.1.15
   UDP-glucose + D-glucose-6-phosphate <-> UDP + Trehalose 6-phosphate  (cytosol)
   Genes: JT25_RS11205

Nucleotide Metabolism
1. adenylate kinase (Inorganic triphosphate) (rxn10052_c0)
   AMP + Triphosphate <-> ADP + PPi  (cytosol)
   Genes: JT25_RS14060

Aminobenzoate degradation
1. 4-Nitrophenyl phosphate phosphohydrolase (rxn02166_c0), EC 3.1.3.1, 3.1.3.2, 3.1.3.41
   H2O + 4-Nitrophenyl phosphate -> Phosphate + PNP  (cytosol)
   Genes: JT25_RS10195 and JT25_RS16685 and JT25_RS03590 and JT25_RS00210 and JT25_RS14475 and JT25_RS16030

superpathway of histidine, purine, and pyrimidine biosynthesis
1. (S)-dihydroorotate:quinone oxidoreductase (rxn08335_c0), EC 1.3.3.1, 1.3.5.2
   S-Dihydroorotate + Ubiquinone-8 -> Orotate + Ubiquinol-8  (cytosol)
   Genes: JT25_RS12905

Transport, Outer Membrane Porin
1. Potassium uptake (rxn05206_c0), EC 1.A.1.-.-
   K+ [extracellular space] <-> K+ [cytosol]
   Genes: JT25_RS20765

pyruvate fermentation to ethanol II
1. pyruvate carboxy-lyase (acetaldehyde-forming) (rxn00168_c0), EC 4.1.1.1
   Pyruvate + H+ <-> CO2 + Acetaldehyde  (cytosol)
   Genes: JT25_RS17375

superpathway of purine nucleotides de novo biosynthesis II
1. glycinamide ribonucleotide transformylase (rxn04783_c0), EC 2.1.2.-
   ATP + Formate + GAR -> ADP + Phosphate + H+ + N-Formyl-GAR  (cytosol)
   Genes: JT25_RS16910

pentose phosphate pathway (oxidative branch) I
1. D-glucose-6-phosphate:NADP+ 1-oxidoreductase (rxn00604_c0), EC 1.1.1.363, 1.1.1.49
   NADP + D-glucose-6-phosphate <-> NADPH + H+ + 6-phospho-D-glucono-1-5-lactone  (cytosol)
   Genes: JT25_RS01905 and JT25_RS06375

Fatty acid activation
1. fatty-acid--CoA ligase (octadecenoate) (rxn09448_c0)
   ATP + CoA + octadecenoate -> PPi + AMP + Octadecenoyl-CoA  (cytosol)
   Genes: JT25_RS21960 and JT25_RS05000 and JT25_RS00765

Benzoate degradation
1. 4-oxalocrotonate tautomerase (rxn02788_c0), EC 5.3.2.-, 5.3.2.6
   2-Hydroxymuconate -> 4-Oxalocrotonate  (cytosol)
   Genes: JT25_RS04525

Phenylalanine metabolism
1. L-Phenylalanine:2-oxoglutarate aminotransferase (rxn00493_c0), EC 2.6.1.1, 2.6.1.5, 2.6.1.57
   2-Oxoglutarate + L-Phenylalanine <-> L-Glutamate + Phenylpyruvate  (cytosol)
   Genes: JT25_RS21220 and JT25_RS07290

1,3-propanediol biosynthesis (engineered)
1. D-glucose transport in via proton symport (rxn05573_c0)
   D-Glucose [extracellular space] + H+ [extracellular space] -> D-Glucose [cytosol] + H+ [cytosol]

Threonine and Lysine Metabolism
1. diaminopimelate dehydrogenase (rxn10484_c0)
   NADPH + NH3 + 2 H+ + tetrahydrodipicolinate -> NADP + meso-2,6-Diaminopimelate  (cytosol)

Lipids
1. b-ketoacyl synthetase (n-C14:0) (rxn05744_c0)
   12 NADPH + Acetyl-CoA + 17 H+ + 6 Malonyl-CoA -> 5 H2O + 12 NADP + 7 CoA + 6 CO2 + Myristic acid  (cytosol)

L-leucine degradation I
1. 4-methyl-2-oxopentanoate:NAD+ oxidoreductase (CoA-mehtylpropanoylating) (rxn01207_c0), EC 1.2.1.25
   NAD + CoA + 4MOP -> NADH + CO2 + Isovaleryl-CoA  (cytosol)

Valine, leucine, and isoleucine metabolism
1. 3-isopropylmalate dehydrogenase (rxn13022_c0)
   NAD + 2-Isopropylmalate -> NADH + CO2 + 4MOP  (cytosol)

L-lysine biosynthesis I
1. L-Aspartate-4-semialdehyde hydro-lyase (adding pyruvate and cyclizing) (rxn01644_c0), EC 4.2.1.52
   Pyruvate + L-Aspartate4-semialdehyde -> 2 H2O + H+ + Dihydrodipicolinate  (cytosol)

Toluene degradation
1. 4-Hydroxybenzaldehyde:NADP+ oxidoreductase (rxn00958_c0), EC 1.2.1.7
   H2O + NADP + p-Hydroxybenzaldehyde -> NADPH + 2 H+ + 4-Hydroxybenzoate  (cytosol)

Fatty acid synthesis
1. b-ketoacyl synthetase (n-C18:1) (rxn10030_c0)
   15 NADPH + Acetyl-CoA + 22 H+ + 8 Malonyl-CoA -> 7 H2O + 15 NADP + 9 CoA + 8 CO2 + octadecenoate  (cytosol)

Transport, extracellular
1. calcium transport in/out via proton antiporter (rxn05514_c0), EC 2.A.19.-.-
   Ca2+ [extracellular space] + H+ [cytosol] -> Ca2+ [cytosol] + H+ [extracellular space]

L-isoleucine degradation I
1. (S)-3-methyl-2-oxopentanoate:NAD+ 2-oxidoreductase (CoA-methylbutanoylating) (rxn02269_c0), EC 1.2.1.-, 1.2.1.25
   NAD + CoA + 3MOP -> NADH + CO2 + 2-Methylbutyryl-CoA  (cytosol)